Fatty acid synthesis in Streptococcus mutans TCI 256
Subsystem of AGORA2 Streptococcus mutans TCI 256, a genome-scale metabolic model of Streptococcus mutans TCI 256, version 2.01. It holds 116 reactions and 7 genes.

reaction | equation | compartment | EC | gene rule | PMID
10-methyl-undecanoyl-ACPmalonyl-[acyl-carrier-protein] C-acyltransferase (decarboxylating) | 10-methyl-undecanoyl-ACP + H+ + Malonyl-[acyl-carrier protein] => 12-methyl-3-oxo-tridecanoyl-ACP + acyl carrier protein + CO2 | cytosol | 2.3.1.41 | KAU_RS0107815 and KAU_RS0107840 | -
12-methyl-3-oxo-tridecanoyl-ACPNADP+ oxidoreductase | 12-methyl-3-oxo-tridecanoyl-ACP + H+ + NADPH <=> 12-methyl-3-hydroxy-tridecanoyl-ACP + NADP+ | cytosol | 1.1.1.100 | KAU_RS0107820 | -
12-methyl-tridecanoyl-ACPmalonyl-[acyl-carrier-protein] C-acyltransferase (decarboxylating) | 12-methyl-tridecanoyl-ACP + H+ + Malonyl-[acyl-carrier protein] => 14-methyl-3-oxo-pentadecanoyl-ACP + acyl carrier protein + CO2 | cytosol | 2.3.1.41 | KAU_RS0107840 and KAU_RS0107815 | -
14-methyl-3-oxo-pentadecanoyl-ACPNADP+ oxidoreductase | 14-methyl-3-oxo-pentadecanoyl-ACP + H+ + NADPH <=> 14-methyl-3-hydroxy-pentadecanoyl-ACP + NADP+ | cytosol | 1.1.1.100 | KAU_RS0107820 | -
2-methylpropionyl-ACPmalonyl-[acyl-carrier-protein] C-acyltransferase (decarboxylating) | 2-methylpropionyl-ACP,isobutyryl-ACP + H+ + Malonyl-[acyl-carrier protein] => 4-methyl-3-oxo-pentanoyl-ACP + acyl carrier protein + CO2 | cytosol | 2.3.1.41 | KAU_RS0107815 and KAU_RS0107840 | -
4-methyl-3-oxo-pentanoyl-ACPNADP+ oxidoreductase | 4-methyl-3-oxo-pentanoyl-ACP + H+ + NADPH <=> 4-methyl-3-hydroxy-pentanoyl-ACP + NADP+ | cytosol | 1.1.1.100 | KAU_RS0107820 | -
3-methylbutanoyl-ACPmalonyl-[acyl-carrier-protein] C-acyltransferase (decarboxylating) | 3-methylbutanoyl-ACP,isovaleryl-ACP + H+ + Malonyl-[acyl-carrier protein] => 5-methyl-3-oxo-hexanoyl-ACP + acyl carrier protein + CO2 | cytosol | 2.3.1.41 | KAU_RS0107815 and KAU_RS0107840 | -
5-methyl-3-oxo-hexanoyl-ACPNADP+ oxidoreductase | 5-methyl-3-oxo-hexanoyl-ACP + H+ + NADPH <=> 5-methyl-3-hydroxy-hexanoyl-ACP + NADP+ | cytosol | 1.1.1.100 | KAU_RS0107820 | -
5-methyl-3-hydroxy-hexanoyl-ACP hydro-lyase | 5-methyl-3-hydroxy-hexanoyl-ACP => 5-methyl-trans-hex-2-enoyl-ACP + H2O | cytosol | 4.2.1.59 | - | -
5-methyl-trans-hex-2-enoyl-ACPNAD+ oxidoreductase (A-specific) | 5-methyl-trans-hex-2-enoyl-ACP + H+ + NADH => 5-methyl-hexanoyl-ACP + NAD+ | cytosol | 1.3.1.9 | - | -
5-methyl-hexanoyl-ACPmalonyl-[acyl-carrier-protein] C-acyltransferase (decarboxylating) | 5-methyl-hexanoyl-ACP + H+ + Malonyl-[acyl-carrier protein] => 7-methyl-3-oxo-octanoyl-ACP + acyl carrier protein + CO2 | cytosol | 2.3.1.41 | KAU_RS0107840 and KAU_RS0107815 | -
7-methyl-3-oxo-octanoyl-ACPNADP+ oxidoreductase | 7-methyl-3-oxo-octanoyl-ACP + H+ + NADPH <=> 7-methyl-3-hydroxy-octanoyl-ACP + NADP+ | cytosol | 1.1.1.100 | KAU_RS0107820 | -
7-methyl-3-hydroxy-octanoyl-ACP hydro-lyase | 7-methyl-3-hydroxy-octanoyl-ACP => 7-methyl-trans-oct-2-enoyl-ACP + H2O | cytosol | 4.2.1.59 | - | -
7-methyl-trans-oct-2-enoyl-ACPNAD+ oxidoreductase (A-specific) | 7-methyl-trans-oct-2-enoyl-ACP + H+ + NADH => 7-methyl-octanoyl-ACP + NAD+ | cytosol | 1.3.1.9 | - | -
7-methyl-octanoyl-ACPmalonyl-[acyl-carrier-protein] C-acyltransferase (decarboxylating) | 7-methyl-octanoyl-ACP + H+ + Malonyl-[acyl-carrier protein] => 9-methyl-3-oxo-decanoyl-ACP + acyl carrier protein + CO2 | cytosol | 2.3.1.41 | KAU_RS0107815 and KAU_RS0107840 | -
9-methyl-3-oxo-decanoyl-ACPNADP+ oxidoreductase | 9-methyl-3-oxo-decanoyl-ACP + H+ + NADPH <=> 9-methyl-3-hydroxy-decanoyl-ACP + NADP+ | cytosol | 1.1.1.100 | KAU_RS0107820 | -
9-methyl-3-hydroxy-decanoyl-ACP hydro-lyase | 9-methyl-3-hydroxy-decanoyl-ACP => 9-methyl-trans-dec-2-enoyl-ACP + H2O | cytosol | 4.2.1.59 | - | -
9-methyl-trans-dec-2-enoyl-ACPNAD+ oxidoreductase (A-specific) | 9-methyl-trans-dec-2-enoyl-ACP + H+ + NADH => 9-methyl-decanoyl-ACP + NAD+ | cytosol | 1.3.1.9 | - | -
9-methyl-decanoyl-ACPmalonyl-[acyl-carrier-protein] C-acyltransferase (decarboxylating) | 9-methyl-decanoyl-ACP + H+ + Malonyl-[acyl-carrier protein] => 11-methyl-3-oxo-dodecanoyl-ACP + acyl carrier protein + CO2 | cytosol | 2.3.1.41 | KAU_RS0107815 and KAU_RS0107840 | -
11-methyl-3-oxo-dodecanoyl-ACPNADP+ oxidoreductase | 11-methyl-3-oxo-dodecanoyl-ACP + H+ + NADPH <=> 11-methyl-3-hydroxy-dodecanoyl-ACP + NADP+ | cytosol | 1.1.1.100 | KAU_RS0107820 | -
11-methyl-3-hydroxy-dodecanoyl-ACP hydro-lyase | 11-methyl-3-hydroxy-dodecanoyl-ACP => 11-methyl-trans-dodec-2-enoyl-ACP + H2O | cytosol | 4.2.1.59 | - | -
11-methyl-trans-dodec-2-enoyl-ACPNAD+ oxidoreductase (A-specific) | 11-methyl-trans-dodec-2-enoyl-ACP + H+ + NADH => 11-methyl-dodecanoyl-ACP + NAD+ | cytosol | 1.3.1.9 | - | -
11-methyl-dodecanoyl-ACPmalonyl-[acyl-carrier-protein] C-acyltransferase (decarboxylating) | 11-methyl-dodecanoyl-ACP + H+ + Malonyl-[acyl-carrier protein] => 13-methyl-3-oxo-tetra-decanoyl-ACP + acyl carrier protein + CO2 | cytosol | 2.3.1.41 | KAU_RS0107815 and KAU_RS0107840 | -
13-methyl-3-oxo-tetra-decanoyl-ACPNADP+ oxidoreductase | 13-methyl-3-oxo-tetra-decanoyl-ACP + H+ + NADPH <=> 13-methyl-3-hydroxy-tetra-decanoyl-ACP + NADP+ | cytosol | 1.1.1.100 | KAU_RS0107820 | -
13-methyl-3-hydroxy-tetra-decanoyl-ACP hydro-lyase | 13-methyl-3-hydroxy-tetra-decanoyl-ACP => 13-methyl-trans-tetra-dec-2-enoyl-ACP + H2O | cytosol | 4.2.1.59 | - | -
13-methyl-trans-tetra-dec-2-enoyl-ACPNAD+ oxidoreductase (A-specific) | 13-methyl-trans-tetra-dec-2-enoyl-ACP + H+ + NADH => 13-methyl-tetra-decanoyl-ACP + NAD+ | cytosol | 1.3.1.9 | - | -
13-methyl-tetra-decanoyl-ACPmalonyl-[acyl-carrier-protein] C-acyltransferase (decarboxylating) | 13-methyl-tetra-decanoyl-ACP + H+ + Malonyl-[acyl-carrier protein] => 15-methyl-3-oxo-hexa-decanoyl-ACP + acyl carrier protein + CO2 | cytosol | 2.3.1.41 | KAU_RS0107815 and KAU_RS0107840 | -
15-methyl-3-oxo-hexa-decanoyl-ACPNADP+ oxidoreductase | 15-methyl-3-oxo-hexa-decanoyl-ACP + H+ + NADPH <=> 15-methyl-3-hydroxy-hexa-decanoyl-ACP + NADP+ | cytosol | 1.1.1.100 | KAU_RS0107820 | -
15-methyl-3-hydroxy-hexa-decanoyl-ACP hydro-lyase | 15-methyl-3-hydroxy-hexa-decanoyl-ACP => 15-methyl-trans-hexa-dec-2-enoyl-ACP + H2O | cytosol | 4.2.1.59 | - | -
15-methyl-trans-hexa-dec-2-enoyl-ACPNAD+ oxidoreductase (A-specific) | 15-methyl-trans-hexa-dec-2-enoyl-ACP + H+ + NADH => 15-methyl-hexa-decanoyl-ACP + NAD+ | cytosol | 1.3.1.9 | - | -
4-methyl-3-oxo-hexanoyl-ACPmalonyl-[acyl-carrier-protein] C-acyltransferase (decarboxylating) | 2-methylbutanoyl-ACP,2-methylbutyryl-ACP + H+ + Malonyl-[acyl-carrier protein] => 4-methyl-3-oxo-hexanoyl-ACP + acyl carrier protein + CO2 | cytosol | 2.3.1.41 | KAU_RS0107815 and KAU_RS0107840 | -
4-methyl-3-oxo-hexanoyl-ACPNADP+ oxidoreductase | 4-methyl-3-oxo-hexanoyl-ACP + H+ + NADPH <=> 4-methyl-3-hydroxy-hexanoyl-ACP + NADP+ | cytosol | 1.1.1.100 | KAU_RS0107820 | -
4-methyl-3-hydroxy-hexanoyl-ACP hydro-lyase | 4-methyl-3-hydroxy-hexanoyl-ACP => 4-methyl-trans-hex-2-enoyl-ACP + H2O | cytosol | 4.2.1.59 | - | -
4-methyl-trans-hex-2-enoyl-ACPNAD+ oxidoreductase (A-specific) | 4-methyl-trans-hex-2-enoyl-ACP + H+ + NADH => 4-methyl-hexanoyl-ACP + NAD+ | cytosol | 1.3.1.9 | - | -
4-methyl-hexanoyl-ACPmalonyl-[acyl-carrier-protein] C-acyltransferase (decarboxylating) | 4-methyl-hexanoyl-ACP + H+ + Malonyl-[acyl-carrier protein] => 6-methyl-3-oxo-octanoyl-ACP + acyl carrier protein + CO2 | cytosol | 2.3.1.41 | KAU_RS0107815 and KAU_RS0107840 | -
6-methyl-3-oxo-octanoyl-ACPNADP+ oxidoreductase | 6-methyl-3-oxo-octanoyl-ACP + H+ + NADPH <=> 6-methyl-3-hydroxy-octanoyl-ACP + NADP+ | cytosol | 1.1.1.100 | KAU_RS0107820 | -
6-methyl-3-hydroxy-octanoyl-ACP hydro-lyase | 6-methyl-3-hydroxy-octanoyl-ACP => 6-methyl-trans-oct-2-enoyl-ACP + H2O | cytosol | 4.2.1.59 | - | -
6-methyl-trans-oct-2-enoyl-ACPNAD+ oxidoreductase (A-specific) | 6-methyl-trans-oct-2-enoyl-ACP + H+ + NADH => 6-methyl-octanoyl-ACP + NAD+ | cytosol | 1.3.1.9 | - | -
6-methyl-octanoyl-ACPmalonyl-[acyl-carrier-protein] C-acyltransferase (decarboxylating) | 6-methyl-octanoyl-ACP + H+ + Malonyl-[acyl-carrier protein] => 8-methyl-3-oxo-decanoyl-ACP + acyl carrier protein + CO2 | cytosol | 2.3.1.41 | KAU_RS0107815 and KAU_RS0107840 | -
8-methyl-3-oxo-decanoyl-ACPNADP+ oxidoreductase | 8-methyl-3-oxo-decanoyl-ACP + H+ + NADPH <=> 8-methyl-3-hydroxy-decanoyl-ACP + NADP+ | cytosol | 1.1.1.100 | KAU_RS0107820 | -
8-methyl-3-hydroxy-decanoyl-ACP hydro-lyase | 8-methyl-3-hydroxy-decanoyl-ACP => 8-methyl-trans-dec-2-enoyl-ACP + H2O | cytosol | 4.2.1.59 | - | -
8-methyl-trans-dec-2-enoyl-ACPNAD+ oxidoreductase (A-specific) | 8-methyl-trans-dec-2-enoyl-ACP + H+ + NADH => 8-methyl-decanoyl-ACP + NAD+ | cytosol | 1.3.1.9 | - | -
8-methyl-decanoyl-ACPmalonyl-[acyl-carrier-protein] C-acyltransferase (decarboxylating) | 8-methyl-decanoyl-ACP + H+ + Malonyl-[acyl-carrier protein] => 10-methyl-3-oxo-dodecanoyl-ACP + acyl carrier protein + CO2 | cytosol | 2.3.1.41 | KAU_RS0107840 and KAU_RS0107815 | -
10-methyl-3-oxo-dodecanoyl-ACPNADP+ oxidoreductase | 10-methyl-3-oxo-dodecanoyl-ACP + H+ + NADPH <=> 10-methyl-3-hydroxy-dodecanoyl-ACP + NADP+ | cytosol | 1.1.1.100 | KAU_RS0107820 | -
10-methyl-3-hydroxy-dodecanoyl-ACP hydro-lyase | 10-methyl-3-hydroxy-dodecanoyl-ACP => 10-methyl-trans-dodec-2-enoyl-ACP + H2O | cytosol | 4.2.1.59 | - | -
10-methyl-trans-dodec-2-enoyl-ACPNAD+ oxidoreductase (A-specific) | 10-methyl-trans-dodec-2-enoyl-ACP + H+ + NADH => 10-methyl-dodecanoyl-ACP + NAD+ | cytosol | 1.3.1.9 | - | -
10-methyl-dodecanoyl-ACPmalonyl-[acyl-carrier-protein] C-acyltransferase (decarboxylating) | 10-methyl-dodecanoyl-ACP + H+ + Malonyl-[acyl-carrier protein] => 12-methyl-3-oxo-tetra-decanoyl-ACP + acyl carrier protein + CO2 | cytosol | 2.3.1.41 | KAU_RS0107815 and KAU_RS0107840 | -
12-methyl-3-oxo-tetra-decanoyl-ACPNADP+ oxidoreductase | 12-methyl-3-oxo-tetra-decanoyl-ACP + H+ + NADPH <=> 12-methyl-3-hydroxy-tetra-decanoyl-ACP + NADP+ | cytosol | 1.1.1.100 | KAU_RS0107820 | -
12-methyl-3-hydroxy-tetra-decanoyl-ACP hydro-lyase | 12-methyl-3-hydroxy-tetra-decanoyl-ACP => 12-methyl-trans-tetra-dec-2-enoyl-ACP + H2O | cytosol | 4.2.1.59 | - | -
12-methyl-trans-tetra-dec-2-enoyl-ACPNAD+ oxidoreductase (A-specific) | 12-methyl-trans-tetra-dec-2-enoyl-ACP + H+ + NADH => 12-methyl-tetra-decanoyl-ACP + NAD+ | cytosol | 1.3.1.9 | - | -
12-methyl-tetra-decanoyl-ACPmalonyl-[acyl-carrier-protein] C-acyltransferase (decarboxylating) | 12-methyl-tetra-decanoyl-ACP + H+ + Malonyl-[acyl-carrier protein] => 14-methyl-3-oxo-hexa-decanoyl-ACP + acyl carrier protein + CO2 | cytosol | 2.3.1.41 | KAU_RS0107815 and KAU_RS0107840 | -
14-methyl-3-oxo-hexa-decanoyl-ACPNADP+ oxidoreductase | 14-methyl-3-oxo-hexa-decanoyl-ACP + H+ + NADPH <=> 14-methyl-3-hydroxy-hexa-decanoyl-ACP + NADP+ | cytosol | 1.1.1.100 | KAU_RS0107820 | -
14-methyl-3-hydroxy-hexa-decanoyl-ACP hydro-lyase | 14-methyl-3-hydroxy-hexa-decanoyl-ACP => 14-methyl-trans-hexa-dec-2-enoyl-ACP + H2O | cytosol | 4.2.1.59 | - | -
14-methyl-trans-hexa-dec-2-enoyl-ACPNAD+ oxidoreductase (A-specific) | 14-methyl-trans-hexa-dec-2-enoyl-ACP + H+ + NADH => 14-methyl-hexa-decanoyl-ACP + NAD+ | cytosol | 1.3.1.9 | - | -
4-methyl-pentanoyl-ACPmalonyl-[acyl-carrier-protein] C-acyltransferase (decarboxylating) | 4-methyl-pentanoyl-ACP + H+ + Malonyl-[acyl-carrier protein] => 6-methyl-3-oxo-heptanoyl-ACP + acyl carrier protein + CO2 | cytosol | 2.3.1.41 | KAU_RS0107840 and KAU_RS0107815 | -
6-methyl-3-oxo-heptanoyl-ACPNADP+ oxidoreductase | 6-methyl-3-oxo-heptanoyl-ACP + H+ + NADPH <=> 6-methyl-3-hydroxy-heptanoyl-ACP + NADP+ | cytosol | 1.1.1.100 | KAU_RS0107820 | -
6-methyl-heptanoyl-ACPmalonyl-[acyl-carrier-protein] C-acyltransferase (decarboxylating) | 6-methyl-heptanoyl-ACP + H+ + Malonyl-[acyl-carrier protein] => 8-methyl-3-oxo-nonanoyl-ACP + acyl carrier protein + CO2 | cytosol | 2.3.1.41 | KAU_RS0107840 and KAU_RS0107815 | -
8-methyl-3-oxo-nonanoyl-ACPNADP+ oxidoreductase | 8-methyl-3-oxo-nonanoyl-ACP + H+ + NADPH <=> 8-methyl-3-hydroxy-nonanoyl-ACP + NADP+ | cytosol | 1.1.1.100 | KAU_RS0107820 | -
8-methyl-nonanoyl-ACPmalonyl-[acyl-carrier-protein] C-acyltransferase (decarboxylating) | 8-methyl-nonanoyl-ACP + H+ + Malonyl-[acyl-carrier protein] => 10-methyl-3-oxo-undecanoyl-ACP + acyl carrier protein + CO2 | cytosol | 2.3.1.41 | KAU_RS0107840 and KAU_RS0107815 | -
10-methyl-3-oxo-undecanoyl-ACPNADP+ oxidoreductase | 10-methyl-3-oxo-undecanoyl-ACP + H+ + NADPH <=> 10-methyl-3-hydroxy-undecanoyl-ACP + NADP+ | cytosol | 1.1.1.100 | KAU_RS0107820 | -
3-hydroxyacyl-CoA dehydratase (3-hydroxybutanoyl-CoA) | (S)-3-hydroxybutanoyl-CoA(4-) <=> crotonoyl-CoA(4-) + H2O | cytosol | 4.2.1.17 | WP_002351699.1 | -
3-hydroxyacyl-CoA dehydratase (3-hydroxyisobutyryl-CoA) | 2-Methylprop-2-enoyl-CoA + H2O => (S)-3-Hydroxyisobutyryl-CoA | cytosol | 4.2.1.17 | WP_002351699.1 | -
3-hydroxyacyl-CoA dehydratase (3-hydroxyoctanoyl-CoA) | (S)-3-Hydroxyoctanoyl-CoA <=> H2O + trans-Oct-2-enoyl-CoA | cytosol | 4.2.1.17 | WP_002351699.1 | -
3-hydroxyacyl-CoA dehydratase (3-hydroxydecanoyl-CoA) | (S)-3-Hydroxydecanoyl-CoA <=> trans-Dec-2-enoyl-CoA + H2O | cytosol | 4.2.1.17 | WP_002351699.1 | -
3-hydroxyacyl-CoA dehydratase (3-hydroxydodecanoyl-CoA) | (S)-3-Hydroxydodecanoyl-CoA <=> trans-Dodec-2-enoyl-CoA + H2O | cytosol | 4.2.1.17 | WP_002351699.1 | -
3-hydroxyacyl-CoA dehydratase (3-hydroxytetradecanoyl-CoA) | (S)-3-Hydroxytetradecanoyl-CoA <=> H2O + trans-Tetradec-2-enoyl-CoA | cytosol | 4.2.1.17 | WP_002351699.1 | -
3-hydroxyacyl-CoA dehydratase (3-hydroxyhexadecanoyl-CoA) | (S)-3-Hydroxyhexadecanoyl-CoA <=> H2O + trans-Hexadec-2-enoyl-CoA | cytosol | 4.2.1.17 | WP_002351699.1 | -
2-Methylprop-2-enoyl-CoA (2-Methylbut-2-enoyl-CoA) | 2-methylcrotonoyl-CoA(4-) + H2O <=> (2S,3S)-3-hydroxy-2-methylbutanoyl-CoA(4-) | cytosol | 4.2.1.17 | WP_002351699.1 | -
Fatty-Acid- Coenzyme A Ligase (Tetradecanoate) | ATP + CoA + tetradecanoate (n-C14:0) => AMP + Diphosphate + Tetradecanoyl-CoA (n-C14:0CoA) | cytosol | 6.2.1.3 | KAU_RS0106075 | -
C160 Fatty Acid Activation | ATP + CoA + Hexadecanoate (n-C16:0) => AMP + Palmitoyl-CoA (n-C16:0CoA) + Diphosphate | cytosol | 6.2.1.3 | KAU_RS0106075 | -
Fatty-Acid- Coenzyme A Ligase (Hexadecenoate) | ATP + CoA + Hexadecenoate (n-C16:1) <=> AMP + Hexadecenoyl-CoA (n-C16:1CoA) + Diphosphate | cytosol | - | KAU_RS0106075 | -
C180 Fatty Acid Activation | ATP + CoA + octadecanoate (n-C18:0) => AMP + Diphosphate + Stearoyl-CoA (n-C18:0CoA) | cytosol | 6.2.1.3 | KAU_RS0106075 | -
C181 Fatty Acid Activation | ATP + CoA + octadecenoate (n-C18:1) => AMP + Octadecenoyl-CoA (n-C18:1CoA) + Diphosphate | cytosol | 6.2.1.3 | KAU_RS0106075 | -
fatty-acid--CoA ligase (ANTEISO15) | ATP + CoA + Fatty acid (Anteiso-C15:0) <=> fa4coa,Anteiso-C15:0 CoA Anteisopentadecanoyl-CoA + AMP + Diphosphate | cytosol | 6.2.1.3 | KAU_RS0106075 | -
fatty-acid--CoA ligase (ANTEISO17) | ATP + CoA + Fatty acid (Anteiso-C17:0) <=> fa12coa,Anteiso-C17:0 CoA Anteisoheptadecanoyl-CoA + AMP + Diphosphate | cytosol | 6.2.1.3 | KAU_RS0106075 | -
fatty-acid--CoA ligase (ISO14) | ATP + CoA + Fatty acid (Iso-C14:0) <=> AMP + fa1coa,Iso-C14:0 CoA Isotetradecanoyl-CoA + Diphosphate | cytosol | 6.2.1.3 | KAU_RS0106075 | -
fatty-acid--CoA ligase (ISO15) | ATP + CoA + Fatty acid (Iso-C15:0) <=> AMP + fa3coa,Iso-C15:0 CoA Isopentadecanoyl-CoA + Diphosphate | cytosol | 6.2.1.3 | KAU_RS0106075 | -
fatty-acid--CoA ligase (ISO16) | ATP + CoA + Fatty acid (iso-C16:0) <=> AMP + fa6coa,Iso-C16:0 CoA Isohexadecanoyl-CoA + Diphosphate | cytosol | 6.2.1.3 | KAU_RS0106075 | -
fatty-acid--CoA ligase (ISO17) | ATP + CoA + Fatty acid (Iso-C17:0) <=> AMP + fa11coa, Iso-C17:0 CoA Isoheptadecanoyl-CoA + Diphosphate | cytosol | 6.2.1.3 | KAU_RS0106075 | -
beta-ketoacyl-ACP synthase | Acetyl-ACP + H+ + Malonyl-[acyl-carrier protein] => acyl carrier protein + Acetoacetyl-ACP + CO2 | cytosol | 2.3.1.41 | KAU_RS0107840 and KAU_RS0107815 | -
3-oxoacyl-[acyl-carrier-protein] reductase (n-C4:0) | Acetoacetyl-ACP + H+ + NADPH <=> (3R)-3-Hydroxyacyl-[acyl-carrier protein] + NADP+ | cytosol | 1.1.1.100 | KAU_RS0107820 | -
3-hydroxyacyl-[acyl-carrier-protein] dehydratase (n-C4:0) | (3R)-3-Hydroxyacyl-[acyl-carrier protein] => But-2-enoyl-[acyl-carrier protein] + H2O | cytosol | 4.2.1.59 | - | -
enoyl-[acyl-carrier-protein] reductase (NADH) (n-C4:0) | But-2-enoyl-[acyl-carrier protein] + H+ + NADH => Butyryl-ACP (n-C4:0ACP) + NAD+ | cytosol | 1.3.1.9 | - | -
3-oxoacyl-[acyl-carrier-protein] synthase (n-C6:0) | Butyryl-ACP (n-C4:0ACP) + H+ + Malonyl-[acyl-carrier protein] => 3-Oxohexanoyl-[acyl-carrier protein] + acyl carrier protein + CO2 | cytosol | 2.3.1.41 | KAU_RS0107840 and KAU_RS0107815 | -
3-oxoacyl-[acyl-carrier-protein] reductase (n-C6:0) | 3-Oxohexanoyl-[acyl-carrier protein] + H+ + NADPH <=> (R)-3-Hydroxyhexanoyl-[acyl-carrier protein] + NADP+ | cytosol | 1.1.1.100 | KAU_RS0107820 | -
3-hydroxyacyl-[acyl-carrier-protein] dehydratase (n-C6:0) | (R)-3-Hydroxyhexanoyl-[acyl-carrier protein] => H2O + trans-Hex-2-enoyl-[acyl-carrier protein] | cytosol | 4.2.1.59 | - | -
enoyl-[acyl-carrier-protein] reductase (NADH) (n-C6:0) | H+ + NADH + trans-Hex-2-enoyl-[acyl-carrier protein] => Hexanoyl-ACP (n-C6:0ACP) + NAD+ | cytosol | 1.3.1.9 | - | -
3-oxoacyl-[acyl-carrier-protein] synthase (n-C8:0) | H+ + Hexanoyl-ACP (n-C6:0ACP) + Malonyl-[acyl-carrier protein] => 3-Oxooctanoyl-[acyl-carrier protein] + acyl carrier protein + CO2 | cytosol | 2.3.1.41 | KAU_RS0107840 and KAU_RS0107815 | -
3-oxoacyl-[acyl-carrier-protein] reductase (n-C8:0) | 3-Oxooctanoyl-[acyl-carrier protein] + H+ + NADPH <=> (R)-3-Hydroxyoctanoyl-[acyl-carrier protein] + NADP+ | cytosol | 1.1.1.100 | KAU_RS0107820 | -
3-hydroxyacyl-[acyl-carrier-protein] dehydratase (n-C8:0) | (R)-3-Hydroxyoctanoyl-[acyl-carrier protein] => H2O + trans-Oct-2-enoyl-[acyl-carrier protein] | cytosol | 4.2.1.59 | - | -
enoyl-[acyl-carrier-protein] reductase (NADH) (n-C8:0) | H+ + NADH + trans-Oct-2-enoyl-[acyl-carrier protein] => NAD+ + Octanoyl-ACP (n-C8:0ACP) | cytosol | 1.3.1.9 | - | -
3-oxoacyl-[acyl-carrier-protein] synthase (n-C10:0) | H+ + Malonyl-[acyl-carrier protein] + Octanoyl-ACP (n-C8:0ACP) => 3-Oxodecanoyl-[acyl-carrier protein] + acyl carrier protein + CO2 | cytosol | 2.3.1.41 | KAU_RS0107815 and KAU_RS0107840 | -
3-oxoacyl-[acyl-carrier-protein] reductase (n-C10:0) | 3-Oxodecanoyl-[acyl-carrier protein] + H+ + NADPH <=> (R)-3-Hydroxydecanoyl-[acyl-carrier protein] + NADP+ | cytosol | 1.1.1.100 | KAU_RS0107820 | -
3-hydroxyacyl-[acyl-carrier-protein] dehydratase (n-C10:0) | (R)-3-Hydroxydecanoyl-[acyl-carrier protein] => H2O + trans-Dec-2-enoyl-[acyl-carrier protein] | cytosol | 4.2.1.59 | - | -
enoyl-[acyl-carrier-protein] reductase (NADH) (n-C10:0) | H+ + NADH + trans-Dec-2-enoyl-[acyl-carrier protein] => Decanoyl-ACP (n-C10:0ACP) + NAD+ | cytosol | 1.3.1.9 | - | -
3-oxoacyl-[acyl-carrier-protein] synthase (n-C12:0) | Decanoyl-ACP (n-C10:0ACP) + H+ + Malonyl-[acyl-carrier protein] => 3-Oxododecanoyl-[acyl-carrier protein] + acyl carrier protein + CO2 | cytosol | 2.3.1.41 | KAU_RS0107815 and KAU_RS0107840 | -
3-oxoacyl-[acyl-carrier-protein] reductase (n-C12:0) | 3-Oxododecanoyl-[acyl-carrier protein] + H+ + NADPH <=> (R)-3-Hydroxydodecanoyl-[acyl-carrier protein] + NADP+ | cytosol | 1.1.1.100 | KAU_RS0107820 | -
3-hydroxyacyl-[acyl-carrier-protein] dehydratase (n-C12:0) | (R)-3-Hydroxydodecanoyl-[acyl-carrier protein] => H2O + trans-Dodec-2-enoyl-[acyl-carrier protein] | cytosol | 4.2.1.59 | - | -
enoyl-[acyl-carrier-protein] reductase (NADH) (n-C12:0) | H+ + NADH + trans-Dodec-2-enoyl-[acyl-carrier protein] => Dodecanoyl-ACP (n-C12:0ACP) + NAD+ | cytosol | 1.3.1.9 | - | -
3-oxoacyl-[acyl-carrier-protein] synthase (n-C14:0) | Dodecanoyl-ACP (n-C12:0ACP) + H+ + Malonyl-[acyl-carrier protein] => 3-Oxotetradecanoyl-[acyl-carrier protein] + acyl carrier protein + CO2 | cytosol | 2.3.1.41 | KAU_RS0107815 and KAU_RS0107840 | -
3-oxoacyl-[acyl-carrier-protein] reductase (n-C14:0) | 3-Oxotetradecanoyl-[acyl-carrier protein] + H+ + NADPH <=> (R)-3-Hydroxytetradecanoyl-[acyl-carrier protein] + NADP+ | cytosol | 1.1.1.100 | KAU_RS0107820 | -
3-hydroxyacyl-[acyl-carrier-protein] dehydratase (n-C14:0) | (R)-3-Hydroxytetradecanoyl-[acyl-carrier protein] => H2O + trans-Tetradec-2-enoyl-[acyl-carrier protein] | cytosol | 4.2.1.59 | - | -
enoyl-[acyl-carrier-protein] reductase (NADH) (n-C14:0) | H+ + NADH + trans-Tetradec-2-enoyl-[acyl-carrier protein] => Myristoyl-ACP (n-C14:0ACP) + NAD+ | cytosol | 1.3.1.9 | - | -
3-oxoacyl-[acyl-carrier-protein] synthase (n-C16:0) | H+ + Malonyl-[acyl-carrier protein] + Myristoyl-ACP (n-C14:0ACP) => 3-Oxohexadecanoyl-[acyl-carrier protein] + acyl carrier protein + CO2 | cytosol | 2.3.1.41 | KAU_RS0107815 and KAU_RS0107840 | -
3-oxoacyl-[acyl-carrier-protein] reductase (n-C16:0) | 3-Oxohexadecanoyl-[acyl-carrier protein] + H+ + NADPH <=> R-3-hydroxypalmitoyl-[acyl-carrier protein] + NADP+ | cytosol | 1.1.1.100 | KAU_RS0107820 | -
3-hydroxyacyl-[acyl-carrier-protein] dehydratase (n-C16:0) | R-3-hydroxypalmitoyl-[acyl-carrier protein] => H2O + trans-Hexadec-2-enoyl-[acyl-carrier protein] | cytosol | 4.2.1.59 | - | -
enoyl-[acyl-carrier-protein] reductase (NADH) (n-C16:0) | H+ + NADH + trans-Hexadec-2-enoyl-[acyl-carrier protein] => NAD+ + Palmitoyl-ACP (n-C16:0ACP) | cytosol | 1.3.1.9 | - | -
3-oxoacyl-[acyl-carrier-protein] synthase (n-C18:0) | H+ + Malonyl-[acyl-carrier protein] + Palmitoyl-ACP (n-C16:0ACP) => 3-Oxooctadecanoyl-[acyl-carrier protein] + acyl carrier protein + CO2 | cytosol | 2.3.1.41 | KAU_RS0107815 and KAU_RS0107840 | -
3-oxoacyl-[acyl-carrier-protein] reductase (n-C18:0) | 3-Oxooctadecanoyl-[acyl-carrier protein] + H+ + NADPH <=> (R)-3-Hydroxyoctadecanoyl-[acyl-carrier protein] + NADP+ | cytosol | 1.1.1.100 | KAU_RS0107820 | -
3-hydroxyacyl-[acyl-carrier-protein] dehydratase (n-C18:0) | (R)-3-Hydroxyoctadecanoyl-[acyl-carrier protein] => H2O + trans-octadec-2-enoyl-[acyl-carrier protein] | cytosol | 4.2.1.59 | - | -
enoyl-[acyl-carrier-protein] reductase (NADH) (n-C18:0) | H+ + NADH + trans-octadec-2-enoyl-[acyl-carrier protein] => NAD+ + Octadecanoyl-ACP (n-C18:0ACP) | cytosol | 1.3.1.9 | - | -
Palmitoyl Coenzyme A Hydrolase | docosanoylcoa + H2O <=> CoA + Behenic acid + H+ | cytosol | - | WP_002270766.1 or KAU_RS0100535 | -
Palmitoyl Coenzyme A Hydrolase | H2O + tetracosanoyl-CoA (n-C24:0CoA) <=> CoA + H+ + lignocerate | cytosol | 3.1.2.2 | WP_002270766.1 or KAU_RS0100535 | -
RE3237 | H2O + nervonyl coenzyme A <=> CoA + H+ + nervonate | cytosol | - | KAU_RS0100535 or WP_002270766.1 | -
RE3238 | 11-cis-eicosenoyl-CoA + H2O <=> Eicosenoic acid + CoA + H+ | cytosol | - | WP_002270766.1 or KAU_RS0100535 | -
RE3239 | cis-13-docosenoyl-CoA + H2O <=> CoA + docosenoic acid (C22:1) + H+ | cytosol | - | WP_002270766.1 or KAU_RS0100535 | -

Genes: KAU_RS0107820, KAU_RS0107815, KAU_RS0107840, WP_002351699.1, KAU_RS0106075, WP_002270766.1, KAU_RS0100535